One subsystem of AGORA2 Acinetobacter baumannii 1656 2, a genome-scale metabolic model of Acinetobacter baumannii 1656 2, version 2.01: 27 reactions and 32 genes.

1. trans-4-Hydroxy-L-proline 2-epimerase, EC 5.1.1.8
   trans-4-hydroxy-L-proline <-> cis-4-Hydroxy-D-proline  (cytosol)
   Genes: ABK1_RS09160

2. cis-4-Hydroxy-D-proline:oxygen oxidoreductase (deaminating), EC 1.4.3.3
   cis-4-Hydroxy-D-proline + O2 -> 1-Pyrroline-4-hydroxy-2-carboxylate + Hydrogen peroxide + proton  (cytosol)
   Genes: ABK1_RS09165

3. 1-Pyrroline-4-hydroxy-2-carboxylate aminohydrolase (decyclizing), EC 3.5.4.22
   1-Pyrroline-4-hydroxy-2-carboxylate + Water + proton <-> 2,5-Dioxopentanoate + Ammonium  (cytosol)
   Genes: ABK1_RS09145

4. 5-deoxyadenosine nuclosidase
   5-Deoxyadenosine + Water -> 5-deoxyribose + Adenine  (cytosol)

5. acetylglutamate kinase, EC 2.7.2.8
   N-acetyl-L-glutamate(2-) + ATP -> N-acetyl-L-gamma-glutamyl phosphate(3-) + ADP  (cytosol)
   Genes: 696749.3.697_19_1.peg

6. acetylornithine transaminase, EC 2.6.1.11
   N(2)-acetyl-L-ornithine + 2-Oxoglutarate <-> 2-acetamido-5-oxopentanoate + L-glutamate  (cytosol)
   Genes: 696749.3.2516_7.peg

7. glutamate 5-kinase, EC 2.7.2.11
   ATP + L-glutamate -> ADP + L-Glutamate 5-phosphate  (cytosol)
   Genes: 696749.3.2856.peg

8. Glutamate-5-semialdehyde dehydrogenase, reversible, EC 1.2.1.41
   L-Glutamate 5-phosphate + proton + Nicotinamide adenine dinucleotide phosphate - reduced <-> L-Glutamate 5-semialdehyde + Nicotinamide adenine dinucleotide phosphate + hydrogenphosphate  (cytosol)
   Genes: 696749.3.535.peg

9. Adenosylmethionine Decarboxylase, EC 4.1.1.50
   S-Adenosyl-L-methionine + proton -> S-Adenosylmethioninamine + Carbon dioxide  (cytosol)

10. allophanate hydrolase, EC 3.5.1.54
   Allophanate + Water + 3 proton -> 2 Carbon dioxide + 2 Ammonium  (cytosol)
   Genes: ABK1_RS08965 or (ABK1_RS08875 and ABK1_RS08875)

11. Arginine deiminase, EC 3.5.3.6
   L-arginine + Water -> L-citrulline + Ammonium  (cytosol)

12. Arginine succinyltransferase, EC 2.3.1.109
   L-arginine + Succinyl-CoA -> Coenzyme A + proton + N2-Succinyl-L-arginine  (cytosol)
   Genes: ABK1_RS17195

13. Succinylarginine dihydrolase, EC 2.6.1.69
   2 Water + 2 proton + N2-Succinyl-L-arginine -> Carbon dioxide + 2 Ammonium + N2-Succinyl-L-ornithine  (cytosol)
   Genes: ABK1_RS17185

14. Succinylornithine transaminase, EC 2.6.1.81
   2-Oxoglutarate + N2-Succinyl-L-ornithine -> L-glutamate + N2-Succinyl-L-glutamate 5-semialdehyde  (cytosol)
   Genes: ABK1_RS17200

15. Succinylglutamic semialdehyde dehydrogenase, EC 1.2.1.71
   Water + Nicotinamide adenine dinucleotide + N2-Succinyl-L-glutamate 5-semialdehyde -> 2 proton + Nicotinamide adenine dinucleotide - reduced + N2-Succinyl-L-glutamate  (cytosol)
   Genes: ABK1_RS17190

16. Succinylglutamate desuccinylase, EC 3.5.1.96
   Water + N2-Succinyl-L-glutamate -> L-glutamate + Succinate  (cytosol)
   Genes: ABK1_RS17180

17. Carbamate kinase, EC 2.7.2.2
   ATP + Carbon dioxide + Ammonium <-> ADP + Carbamoyl phosphate + 2 proton  (cytosol)

18. L-Erythro-4-Hydroxyglutamate:2-Oxoglutarate Aminotransferase, EC 2.6.1.1
   2-Oxoglutarate + erythro-4-hydroxy-L-glutamate(1-) -> 4-hydroxy-2-oxoglutarate(2-) + L-glutamate  (cytosol)
   Genes: ABK1_RS09820 or ABK1_RS01215 or ABK1_RS10075 or ABK1_RS14395 or ABK1_RS18755

19. 2-dehydro-3-deoxy-phosphogluconate aldolase, EC 4.1.2.14
   4-hydroxy-2-oxoglutarate(2-) <-> glyoxylate + Pyruvate  (cytosol)
   Genes: ABK1_RS02750 and ABK1_RS02750

20. methylthioadenosine nucleosidase, EC 3.2.2.16
   5-Methylthioadenosine + Water -> 5-Methylthio-D-ribose + Adenine  (cytosol)
   Genes: ABK1_RS00310 and ABK1_RS00310

21. ornithine cyclodeaminase, EC 4.3.1.12
   Ornithine -> Ammonium + L-proline  (cytosol)
   Genes: 696749.3.3819.peg

22. L-ProlineNADP+ 5-oxidoreductase, EC 1.5.1.2
   Nicotinamide adenine dinucleotide phosphate + L-proline <-> 1-Pyrroline-5-carboxylate + 2 proton + Nicotinamide adenine dinucleotide phosphate - reduced  (cytosol)
   Genes: ABK1_RS03355 or ABK1_RS08615

23. L-ProlineNAD+ 5-Oxidoreductase, EC 1.5.1.2, 1.5.99.8
   Nicotinamide adenine dinucleotide + L-proline -> 1-Pyrroline-5-carboxylate + 2 proton + Nicotinamide adenine dinucleotide - reduced  (cytosol)
   Genes: ABK1_RS03355 or ABK1_RS08615

24. Proline Dehydrogenase, EC 1.5.-.-, 1.5.99.8
   Flavin adenine dinucleotide oxidized + L-proline -> 1-Pyrroline-5-carboxylate + Flavin adenine dinucleotide reduced + proton  (cytosol)
   Genes: ABK1_RS10430

25. ornithine transaminase, EC 2.6.1.13
   2-Oxoglutarate + Ornithine -> L-Glutamate 5-semialdehyde + L-glutamate  (cytosol)

26. Proline dehydrogenase (trans-4-Hydroxy-L-proline), EC 1.5.99.8
   trans-4-hydroxy-L-proline + Flavin adenine dinucleotide oxidized <-> L-1-Pyrroline-3-hydroxy-5-carboxylate + Flavin adenine dinucleotide reduced + proton  (cytosol)
   Genes: ABK1_RS10430

27. urease, EC 3.5.1.5
   Water + 2 proton + Urea -> Carbon dioxide + 2 Ammonium  (cytosol)
   Genes: (ABK1_RS05210 and ABK1_RS05205 and ABK1_RS05200) or (ABK1_RS05215 and ABK1_RS05225 and ABK1_RS05195 and ABK1_RS05220)

Subsystem: Arginine and proline metabolism